One subsystem of AGORA2 Helicobacter pylori HP250BFii, a genome-scale metabolic model of Helicobacter pylori HP250BFii, version 2.01: 13 reactions and 6 genes.
Reactions are grouped by the subsystem they have in other AGORA2 strains.

1. (S)-2-Aceto-2-hydroxybutanoate isomerase, EC 1.1.1.86, 5.4.99.3
   (S)-2-Aceto-2-hydroxybutanoate ⇌ (R)-3-Hydroxy-3-methyl-2-oxopentanoate  (cytoplasm)
   Genes: HMPREF1444_RS03245

2. (R)-2,3-Dihydroxy-3-methylpentanoate:NADP+ oxidoreductase, EC 1.1.1.86
   (R)-2,3-Dihydroxy-3-methylpentanoate + NADP+ ⇌ (R)-3-Hydroxy-3-methyl-2-oxopentanoate + H+ + NADPH  (cytoplasm)
   Genes: HMPREF1444_RS03245

3. Isoleucine Transaminase, EC 2.6.1.42
   2-Oxoglutarate + L-isoleucine ⇌ 3-methyl-2-oxopentanoate + L-glutamate  (cytoplasm)
   Genes: 1159072.3.593_18.peg

4. 2-oxoisovalerate dehydrogenase (acylating; 3-methyl-2-oxopentanoate), EC 1.2.1.25
   3-methyl-2-oxopentanoate + CoA + NAD+ → 2-methylbutanoyl-CoA(4-) + CO2 + NADH  (cytoplasm)

5. Leucine Transaminase, EC 2.6.1.42, 2.6.1.6, 2.6.1.67
   2-Oxoglutarate + L-leucine ⇌ 4-methyl-2-oxopentanoate + L-glutamate  (cytoplasm)
   Genes: 1159072.3.593_18.peg

6. 2-oxoisovalerate dehydrogenase (acylating; 4-methyl-2-oxopentaoate), EC 1.2.1.25
   4-methyl-2-oxopentanoate + CoA + NAD+ ⇌ CO2 + Isovaleryl-CoA + NADH  (cytoplasm)

7. Valine Transaminase, EC 2.6.1.42, 2.6.1.6
   2-Oxoglutarate + L-valine ⇌ 3-methyl-2-oxobutanoate + L-glutamate  (cytoplasm)
   Genes: 1159072.3.593_18.peg

8. ketol-acid reductoisomerase (2,3-dihydroxy-3-methylbutanoate), EC 1.1.1.86
   (R)-2,3-Dihydroxy-3-methylbutanoate + NADP+ ⇌ (S)-2-Acetolactate + H+ + NADPH  (cytoplasm)
   Genes: 1159072.3.972.peg

9. (S)-2-Acetolactate isomerase, EC 5.4.99.3, 1.1.1.86
   (S)-2-Acetolactate ⇌ 2-Oxo-3-hydroxyisovalerate  (cytoplasm)
   Genes: 1159072.3.972.peg

10. ketol-acid reductoisomerase (2,3-dihydroxy-3-methylbutanoate), EC 1.1.1.86
   (R)-2,3-Dihydroxy-3-methylbutanoate + NADP+ ⇌ 2-Oxo-3-hydroxyisovalerate + H+ + NADPH  (cytoplasm)
   Genes: 1159072.3.972.peg

11. ketol-acid reductoisomerase (2-Acetolactate), EC 1.1.1.86
   (S)-2-Aceto-2-hydroxybutanoate + H+ + NADPH ⇌ (R)-2,3-Dihydroxy-3-methylpentanoate + NADP+  (cytoplasm)
   Genes: 1159072.3.972.peg

12. 2-Methylacetyl-CoA thiolase, EC 2.3.1.16
   2-methylacetoacetyl-CoA(4-) + CoA → Acetyl-CoA + Propanoyl-CoA  (cytoplasm)
   Genes: HMPREF1444_RS05320

13. 3-oxoacid CoA-transferase (Succinyl-CoA: acetoacetate), EC 2.8.3.5
   Acetoacetate + Succinyl-CoA ⇌ Acetoacetyl-CoA + Succinate  (cytoplasm)
   Genes: HMPREF1444_RS05310 or HMPREF1444_RS05315

Subsystem: Valine, leucine, and isoleucine metabolism